SRR9222068.asm1 (Gibbons-Lab/2021_microbiome_course_data): Transport of unknown mechanism
Organism: an organism or community that the file does not name
6 reactions and 1 gene.
The model file names no subsystems; reactions are grouped by the subsystem or pathway that their identifiers have in BiGG, VMH, KEGG or MetaCyc, so a group may be only a fragment of its pathway.

reaction | equation | compartment | EC | gene rule | PMID
BTNTe: Release of biotin across the basolatral membrane | Biotin [cytosol] <-> Biotin [extracellular space] | several | - | k79_136_31 | -
DH23t | 2,3-Dihydroxybenzoate [cytosol] + H+ [cytosol] -> 2,3-dihydroxybenzoate [extracellular space] | several | - | - | -
HAMt | Hydroxylamine [extracellular space] -> Hydroxylamine [cytosol] | several | - | - | -
IBTOLt | Isobutanol [cytosol] -> Isobutanol [extracellular space] | several | - | - | -
PNTOte: Transport of (R)-Pantothenate | (R)-Pantothenate [extracellular space] <-> (R)-Pantothenate [cytosol] | several | - | - | -
THMtrbc: Thiamine transprot (passive - red blood cell) | Thiamin [extracellular space] <-> Thiamin [cytosol] | several | - | - | -